One subsystem of ccme_p (ZOROLOLO/Chroococcidiopsis_GEM), a genome-scale metabolic model of an organism or community that the file does not name: 9 reactions and 6 genes.

1. ATP:nicotinamide-nucleotide adenylyltransferase, EC 2.7.7.18
   ATP + Nicotinamide ribonucleotide <=> PPi + NAD  (cytosol)
   Genes: NZ_CP083761_1_80

2. L-Aspartic acid:oxygen oxidoreductase (deaminating), EC 1.4.3.16
   H2O + O2 + L-Aspartate => H2O2 + NH3 + Oxaloacetate  (cytosol)
   Genes: NZ_CP083761_1_1651 or NZ_CP083761_1_4861

3. L-aspartate:oxygen oxidoreductase, EC 1.4.3.16
   O2 + L-Aspartate => H+ + H2O2 + Iminoaspartate  (cytosol)
   Genes: NZ_CP083761_1_1651 or NZ_CP083761_1_4861

4. glycerone phosphate:iminosuccinate alkyltransferase (cyclizing), EC 2.5.1.72
   Iminoaspartate + Glycerone-phosphate => 2 H2O + Phosphate + Quinolinate  (cytosol)
   Genes: NZ_CP083761_1_5260

5. Nicotinate-nucleotide:pyrophosphate phosphoribosyltransferase (carboxylating), EC 2.4.2.19
   H+ + PRPP + Quinolinate => PPi + CO2 + Nicotinate ribonucleotide  (cytosol)
   Genes: NZ_CP083761_1_782

6. ATP:nicotinamide-nucleotide adenylyltransferase, EC 2.7.7.18
   ATP + Nicotinate ribonucleotide <=> PPi + Deamido-NAD  (cytosol)
   Genes: NZ_CP083761_1_80

7. deamido-NAD+:ammonia ligase (AMP-forming), EC 6.3.5.1
   NH3 + ATP + Deamido-NAD => PPi + 2 H+ + NAD + AMP  (cytosol)
   Genes: NZ_CP083761_1_380

8. Deamido-NAD+:L-glutamine amido-ligase (AMP-forming), EC 6.3.5.1
   H2O + ATP + Deamido-NAD + L-Glutamine => PPi + 2 H+ + NAD + AMP + L-Glutamate  (cytosol)
   Genes: NZ_CP083761_1_380

9. L-aspartate : fumarate oxidoreductase (deaminating), EC 1.4.3.16
   L-Aspartate + Fumarate => H+ + Succinate + Iminoaspartate  (cytosol)
   Genes: NZ_CP083761_1_1651 or NZ_CP083761_1_4861

Subsystem: NAD de novo biosynthesis I (from aspartate)